A KEGG organism pathway
Organism: Nonlabens sp. MIC269 (Prokaryotes > Bacteria > Bacteroidota > Nonlabens)
Genes are placed on KEGG's reference pathway by orthology. The organism may not use every step.

Genes:
AAT17_10225: cysteine desulfurase [K04487; EC 2.8.1.7]
AAT17_03775: thiouridylase [K00566; EC 2.8.1.13]

The pathway described above: Sulfur relay system - Nonlabens sp. MIC269
KEGG pathway nom04122
Class: Genetic Information Processing > Folding, sorting and degradation

Ubiquitin and ubiquitin-like proteins (Ubls) are signalling messengers that control many cellular functions, such as cell proliferation, apoptosis, and DNA repair. It is suggested that Ub-protein modification evolved from prokaryotic sulfurtransfer systems. Molybdenum cofactor (Moco) and thiamin are sulfur-containing cofactors whose biosynthesis includes a key sulfur transfer step that uses unique sulfur carrier proteins, MoaD and ThiS. Ubiquitin, MoaD, and ThiS are all structurally related proteins whose C-termini are activated through adenylation by homologous E1-like enzymes. s2T biosynthesis may share similar chemistry with Moco and thiamin synthesis. In Saccharomyces cerevisiae, Urm1 and Uba4 function as part of a ubl protein conjugation system, though they have sequence homology to bacterial sulfur-transfer enzymes and the ability to function in sulfur transfer.
